# Cardiolipin Biosynthesis CL(18:2(9Z,12Z)/18:1(9Z)/22:6(4Z,7Z,10Z,13Z,16Z,19Z)/18:1(9Z)) (SMP0079587, PW080603)

Organism: Bos taurus
Category: Metabolic
Propagated by homology from PW030266

## Description
Cardiolipin (CL) is an important component of the inner mitochondrial membrane where it constitutes about 20% of the total lipid composition. It is essential for the optimal function of numerous enzymes that are involved in mitochondrial energy metabolism. (Wikipedia) Cardiolipin biosynthesis occurs mainly in the mitochondria, but there also exists an alternative synthesis route for CDP-diacylglycerol that takes place in the endoplasmic reticulum. This second route may supplement this pathway. All membrane-localized enzymes are coloured dark green in the image. First, dihydroxyacetone phosphate (or glycerone phosphate) from glycolysis is used by the cytosolic enzyme glycerol-3-phosphate dehydrogenase [NAD(+)] to synthesize sn-glycerol 3-phosphate. Second, the mitochondrial outer membrane enzyme glycerol-3-phosphate acyltransferase esterifies an acyl-group to the sn-1 position of sn-glycerol 3-phosphate to form 1-acyl-sn-glycerol 3-phosphate (lysophosphatidic acid or LPA). Third, the enzyme 1-acyl-sn-glycerol-3-phosphate acyltransferase converts LPA into phosphatidic acid (PA or 1,2-diacyl-sn-glycerol 3-phosphate) by esterifying an acyl-group to the sn-2 position of the glycerol backbone. PA is then transferred to the inner mitochondrial membrane to continue cardiolipin synthesis. Fourth, magnesium-dependent phosphatidate cytidylyltransferase catalyzes the conversion of PA into CDP-diacylglycerol. Fifth, CDP-diacylglycerol--glycerol-3-phosphate 3-phosphatidyltransferase synthesizes phosphatidylglycerophosphate (PGP). Sixth, phosphatidylglycerophosphatase and protein-tyrosine phosphatase dephosphorylates PGP to form phosphatidylglycerol (PG). Last, cardiolipin synthase catalyzes the synthesis of cardiolipin by transferring a phosphatidyl group from a second CDP-diacylglycerol to PG. It requires a divalent metal cation cofactor.

## Steps
1. NADH + Dihydroxyacetone phosphate + Hydrogen Ion => NAD + Glycerol 3-phosphate; catalysed by Glycerol-3-phosphate dehydrogenase [NAD(+)], cytoplasmic (GPD1)
2. Linoleoyl-CoA + Glycerol 3-phosphate => Coenzyme A + LPA(18:2(9Z,12Z)/0:0); catalysed by Dihydroxyacetone phosphate acyltransferase (GNPAT)
3. Oleoyl-CoA + LPA(18:2(9Z,12Z)/0:0) => Coenzyme A + PA(18:2(9Z,12Z)/18:1(9Z)); catalysed by 1-acyl-sn-glycerol-3-phosphate acyltransferase delta (AGPAT4)
4. Transport: PA(18:2(9Z,12Z)/18:1(9Z)) [Mitochondrial Outer Membrane] => PA(18:2(9Z,12Z)/18:1(9Z)) [Mitochondrial Inner Membrane]
5. Cytidine triphosphate + PA(18:2(9Z,12Z)/18:1(9Z)) => CDP-DG(18:2(9Z,12Z)/18:1(9Z)) + Pyrophosphate; catalysed by Phosphatidate cytidylyltransferase 2 (CDS2); EC 2.7.7.41
6. CDP-DG(18:2(9Z,12Z)/18:1(9Z)) + Glycerol 3-phosphate => Cytidine monophosphate + PGP(18:2(9Z,12Z)/18:1(9Z)); catalysed by CDP-diacylglycerol--glycerol-3-phosphate 3-phosphatidyltransferase, mitochondrial (PGS1); EC 2.7.8.5
7. Water + PGP(18:2(9Z,12Z)/18:1(9Z)) => PG(18:2(9Z,12Z)/18:1(9Z)) + Phosphate; catalysed by Protein tyrosine phosphatase, mitochondrial 1 (PTPMT1)
8. CDP-DG(22:6(4Z,7Z,10Z,13Z,16Z,19Z)/18:1(9Z)) + PG(18:2(9Z,12Z)/18:1(9Z)) => Cytidine monophosphate + CL(18:2(9Z,12Z)/18:1(9Z)/22:6(4Z,7Z,10Z,13Z,16Z,19Z)/18:1(9Z)); catalysed by CRLS1 protein (CRLS1)

## Linked pathways
Glycolysis via Dihydroxyacetone phosphate

## Proteins
Glycerol-3-phosphate dehydrogenase [NAD(+)], cytoplasmic (GPD1, Q5EA88); Phosphatidate cytidylyltransferase 2 (CDS2, A0JNC1); Dihydroxyacetone phosphate acyltransferase (GNPAT, A4IF87); CDP-diacylglycerol--glycerol-3-phosphate 3-phosphatidyltransferase, mitochondrial (PGS1, Q2KJ28); CRLS1 protein (CRLS1, A5PJS7); Protein tyrosine phosphatase, mitochondrial 1 (PTPMT1, Q2NKZ7); 1-acyl-sn-glycerol-3-phosphate acyltransferase delta (AGPAT4, Q5E9R2)

## Metabolites
CDP-DG(18:2(9Z,12Z)/18:1(9Z)); CDP-DG(22:6(4Z,7Z,10Z,13Z,16Z,19Z)/18:1(9Z)); CL(18:2(9Z,12Z)/18:1(9Z)/22:6(4Z,7Z,10Z,13Z,16Z,19Z)/18:1(9Z)); Coenzyme A; Cytidine monophosphate; Cytidine triphosphate; Dihydroxyacetone phosphate; Glycerol 3-phosphate; Hydrogen Ion; LPA(18:2(9Z,12Z)/0:0); Linoleoyl-CoA; NAD; NADH; Oleoyl-CoA; PA(18:2(9Z,12Z)/18:1(9Z)); PG(18:2(9Z,12Z)/18:1(9Z)); PGP(18:2(9Z,12Z)/18:1(9Z)); Phosphate; Pyrophosphate; Water

## References
PMID 22409430